Lactobacillus similis DSM 23365 = JCM 2765 (Tjmoutinho/Lactobacillus): Phenylalanine, tyrosine and tryptophan biosynthesis
Organism: Secundilactobacillus similis DSM 23365 = JCM 2765
14 reactions and 15 genes.
The model file names no subsystems; reactions are grouped by the subsystem or pathway that their identifiers have in BiGG, VMH, KEGG or MetaCyc, so a group may be only a fragment of its pathway.

reaction | equation | compartment | EC | gene rule | PMID
rxn01739_c: ATP:shikimate 3-phosphotransferase | ATP + Shikimate <-> ADP + H+ + 3-phosphoshikimate | cytosol | 2.7.1.71 | 1423804_._4_._peg_._1641 | -
rxn02476_c: Phosphoenolpyruvate:3-phosphoshikimate 5-O-(1-carboxyvinyl)-transferase | Phosphoenolpyruvate + 3-phosphoshikimate -> Phosphate + 5-O--1-Carboxyvinyl-3-phosphoshikimate | cytosol | 2.5.1.19 | - | -
rxn01255_c: 5-O-(1-Carboxyvinyl)-3-phosphoshikimate phosphate-lyase (chorismate-forming) | 5-O--1-Carboxyvinyl-3-phosphoshikimate -> Phosphate + Chorismate | cytosol | 4.2.3.5 | 1423804_._4_._peg_._1644 | -
rxn00727_c: Chorismate pyruvate-lyase (amino-accepting) | L-Glutamine + Chorismate -> Pyruvate + L-Glutamate + H+ + Anthranilate | cytosol | 4.1.3.27 | 1423804_._4_._peg_._287 and 1423804_._4_._peg_._288 | -
rxn00791_c: N-(5-Phospho-D-ribosyl)anthranilate:pyrophosphate phosphoribosyl-transferase | Anthranilate + PRPP -> PPi + H+ + N-5-phosphoribosyl-anthranilate | cytosol | 2.4.2.18 | 1423804_._4_._peg_._289 | -
rxn02508_c: N-(5-Phospho-beta-D-ribosyl)anthranilate ketol-isomerase | N-5-phosphoribosyl-anthranilate <-> 1-(2-carboxyphenylamino)-1-deoxyribulose 5-phosphate | cytosol | 5.3.1.24 | 1423804_._4_._peg_._291 | -
rxn02507_c: 1-(2-Carboxyphenylamino)-1-deoxy-D-ribulose-5-phosphate carboxy-lyase(cyclizing) | H+ + 1-(2-carboxyphenylamino)-1-deoxyribulose 5-phosphate -> H2O + CO2 + Indoleglycerol phosphate | cytosol | 4.1.1.48 | 1423804_._4_._peg_._290 | -
rxn01682_c: (1S,2R)-1-C-(indol-3-yl)glycerol 3-phosphate D-glyceraldehyde-3-phosphate-lyase | Indoleglycerol phosphate <-> Glyceraldehyde3-phosphate + indol | cytosol | 4.1.2.8, 4.2.1.20 | (1423804_._4_._peg_._292 and 1423804_._4_._peg_._293) or 1423804_._4_._peg_._3131 | -
rxn00474_c: L-serine hydro-lyase (adding indole; L-tryptophan-forming) | L-Serine + indol -> H2O + L-Tryptophan | cytosol | 4.2.1.122, 4.2.1.20 | (1423804_._4_._peg_._292 and 1423804_._4_._peg_._293) or 1423804_._4_._peg_._3131 | -
rxn00726_c: chorismate pyruvate-lyase (amino-accepting; anthranilate-forming) | NH3 + Chorismate -> H2O + Pyruvate + H+ + Anthranilate | cytosol | 4.1.3.27 | 1423804_._4_._peg_._287 and 1423804_._4_._peg_._288 | -
rxn01740_c: Shikimate:NADP+ 3-oxidoreductase | NADP + Shikimate <-> NADPH + H+ + 3-Dehydroshikimate | cytosol | 1.1.1.25, 1.1.1.282 | 1423804_._4_._peg_._284 or 1423804_._4_._peg_._280 | -
rxn01332_c: Phosphoenolpyruvate:D-erythrose-4-phosphate C-(1-carboxyvinyl)transferase (phosphate hydrolysing, 2-carboxy-2-oxoethyl-forming) | H2O + Phosphoenolpyruvate + D-Erythrose4-phosphate -> Phosphate + DAHP | cytosol | 2.5.1.54, 4.1.2.15 | 1423804_._4_._peg_._283 | -
rxn02212_c: 2-Dehydro-3-deoxy-D-arabino-heptonate 7-phosphate phosphate-lyase (cyclyzing) | DAHP -> Phosphate + 5-Dehydroquinate | cytosol | 4.2.3.4 | 1423804_._4_._peg_._282 | -
rxn02213_c: 3-Dehydroquinate hydro-lyase | 5-Dehydroquinate -> H2O + 3-Dehydroshikimate | cytosol | 4.2.1.10 | 1423804_._4_._peg_._279 | -